Biosynthesis of cofactors - Scheffersomyces stipitis
KEGG pathway pic01240
Organism: Scheffersomyces stipitis (Eukaryotes > Fungi > Ascomycetes > Pichiomycetes)
The steps and any description are KEGG's general ones. This genome's genes are matched to them by orthology.
Class: Pathway map

Riboflavin biosynthesis, fungi, GTP => riboflavin/FMN/FAD (module M00911, complete in this genome)
(1) GTP => 2,5-Diamino-6-(5-phospho-D-ribosylamino)pyrimidin-4(3H)-one. GTP + 4 H2O <=> Formate + 2,5-Diamino-6-(5-phospho-D-ribosylamino)pyrimidin-4(3H)-one + 2 Orthophosphate (R00425, EC 3.5.4.25). Catalysed by GTP cyclohydrolase II: RIB1 (PICST_30471).
(2) 2,5-Diamino-6-(5-phospho-D-ribosylamino)pyrimidin-4(3H)-one => 2,5-Diamino-6-(5-phospho-D-ribitylamino)pyrimidin-4(3H)-one. 2,5-Diamino-6-(5-phospho-D-ribosylamino)pyrimidin-4(3H)-one + NADH + H+ <=> 2,5-Diamino-6-(5-phospho-D-ribitylamino)pyrimidin-4(3H)-one + NAD+ (R09375, EC 1.1.1.302). Catalysed by 2,5-diamino-6-(ribosylamino)-4(3H)-pyrimidinone 5'-phosphate reductase: PICST_53707. Alternatively: 2,5-Diamino-6-(5-phospho-D-ribosylamino)pyrimidin-4(3H)-one + NADPH + H+ <=> 2,5-Diamino-6-(5-phospho-D-ribitylamino)pyrimidin-4(3H)-one + NADP+ (R09376, EC 1.1.1.302). Catalysed by 2,5-diamino-6-(ribosylamino)-4(3H)-pyrimidinone 5'-phosphate reductase: PICST_53707.
(3) 2,5-Diamino-6-(5-phospho-D-ribitylamino)pyrimidin-4(3H)-one => 5-Amino-6-(5'-phospho-D-ribitylamino)uracil. 2,5-Diamino-6-(5-phospho-D-ribitylamino)pyrimidin-4(3H)-one + H2O <=> 5-Amino-6-(5'-phospho-D-ribitylamino)uracil + Ammonia (R09377). Catalysed by tRNA pseudouridine32 synthase / 2,5-diamino-6-(5-phospho-D-ribitylamino)-pyrimidin-4(3H)-one deaminase: RIB2 (PICST_33477).
(4) 5-Amino-6-(5'-phospho-D-ribitylamino)uracil => 5-Amino-6-(1-D-ribitylamino)uracil. Reaction R07280. No gene is listed for this step.
(5) New starting compound: D-Ribulose 5-phosphate => L-3,4-Dihydroxybutan-2-one 4-phosphate. D-Ribulose 5-phosphate <=> L-3,4-Dihydroxybutan-2-one 4-phosphate + Formate (R07281, EC 4.1.99.12). Catalysed by 3,4-dihydroxy 2-butanone 4-phosphate synthase: RIB3 (PICST_65046).
(6) 5-Amino-6-(1-D-ribitylamino)uracil + L-3,4-Dihydroxybutan-2-one 4-phosphate => 6,7-Dimethyl-8-(D-ribityl)lumazine. 5-Amino-6-(1-D-ribitylamino)uracil + L-3,4-Dihydroxybutan-2-one 4-phosphate <=> 6,7-Dimethyl-8-(D-ribityl)lumazine + 2 H2O + Orthophosphate (R04457, EC 2.5.1.78). Catalysed by 6,7-dimethyl-8-ribityllumazine synthase: RIB4 (PICST_51333).
(7) 6,7-Dimethyl-8-(D-ribityl)lumazine => Riboflavin. 2 6,7-Dimethyl-8-(D-ribityl)lumazine <=> Riboflavin + 5-Amino-6-(1-D-ribitylamino)uracil (R00066, EC 2.5.1.9). Catalysed by riboflavin synthase: RIB5 (PICST_40556).
(8) Riboflavin => FMN. ATP + Riboflavin <=> ADP + FMN (R00549, EC 2.7.1.26). Catalysed by riboflavin kinase: FMN1 (PICST_50354).
(9) FMN => FAD. ATP + FMN <=> Diphosphate + FAD (R00161, EC 2.7.7.2). Catalysed by FAD synthetase: FAD1 (PICST_40011).

Heme biosynthesis, animals and fungi, glycine => heme (module M00868, complete in this genome)
(1) Glycine => 5-Aminolevulinate. Succinyl-CoA + Glycine <=> 5-Aminolevulinate + CoA + CO2 (R00830, EC 2.3.1.37). Catalysed by 5-aminolevulinate synthase: HEM1 (PICST_89623).
(2) 5-Aminolevulinate => Porphobilinogen. 2 5-Aminolevulinate <=> Porphobilinogen + 2 H2O (R00036, EC 4.2.1.24). Catalysed by porphobilinogen synthase: PICST_54024.
(3) Porphobilinogen => Hydroxymethylbilane. 4 Porphobilinogen + H2O <=> Hydroxymethylbilane + 4 Ammonia (R00084, EC 2.5.1.61). Catalysed by hydroxymethylbilane synthase: PICST_47071.
(4) Hydroxymethylbilane => Uroporphyrinogen III. Hydroxymethylbilane <=> Uroporphyrinogen III + H2O (R03165, EC 4.2.1.75). Catalysed by uroporphyrinogen-III synthase: HEM4 (PICST_59732).
(5) Uroporphyrinogen III => Coproporphyrinogen III. Uroporphyrinogen III <=> Coproporphyrinogen III + 4 CO2 (R03197, EC 4.1.1.37). Catalysed by uroporphyrinogen decarboxylase: HEM12 (PICST_46716).
(6) Coproporphyrinogen III => Protoporphyrinogen IX. Coproporphyrinogen III + Oxygen <=> Protoporphyrinogen IX + 2 CO2 + 2 H2O (R03220, EC 1.3.3.3). Catalysed by coproporphyrinogen III oxidase: HEM13 (PICST_64368).
(7) Protoporphyrinogen IX => Protoporphyrin. Protoporphyrinogen IX + 3 Oxygen <=> Protoporphyrin + 3 Hydrogen peroxide (R03222, EC 1.3.3.4). Catalysed by protoporphyrinogen/coproporphyrinogen III oxidase: HEM14 (PICST_55152).
(8) Protoporphyrin => Heme. Protoporphyrin + Fe2+ <=> Heme + 2 H+ (R00310, EC 4.98.1.1). Catalysed by protoporphyrin/coproporphyrin ferrochelatase: HEM15 (PICST_36859).

NAD biosynthesis, tryptophan => quinolinate => NAD (module M00912, complete in this genome)
(1) L-Tryptophan => L-Formylkynurenine. L-Tryptophan + Oxygen <=> L-Formylkynurenine (R00678, EC 1.13.11.52). Catalysed by indoleamine 2,3-dioxygenase: BNA2 (PICST_87443).
(2) L-Formylkynurenine => L-Kynurenine. L-Formylkynurenine + H2O <=> Formate + L-Kynurenine (R01959, EC 3.5.1.9). Catalysed by kynurenine formamidase: PICST_66527.
(3) L-Kynurenine => 3-Hydroxy-L-kynurenine. L-Kynurenine + Oxygen + NADPH + H+ <=> 3-Hydroxy-L-kynurenine + NADP+ + H2O (R01960, EC 1.14.13.9). Catalysed by kynurenine 3-monooxygenase: BNA4 (PICST_40545).
(4) 3-Hydroxy-L-kynurenine => 3-Hydroxyanthranilate. 3-Hydroxy-L-kynurenine + H2O <=> 3-Hydroxyanthranilate + L-Alanine (R02668, EC 3.7.1.3). Catalysed by kynureninase: BNA5 (PICST_55542).
(5) 3-Hydroxyanthranilate => 2-Amino-3-carboxymuconate semialdehyde. 3-Hydroxyanthranilate + Oxygen <=> 2-Amino-3-carboxymuconate semialdehyde (R02665, EC 1.13.11.6). Catalysed by 3-hydroxyanthranilate 3,4-dioxygenase: BNA1 (PICST_76205).
(6) 2-Amino-3-carboxymuconate semialdehyde => Quinolinate. Quinolinate + H2O <=> 2-Amino-3-carboxymuconate semialdehyde (R04293). Non-enzymatic.
(7) Quinolinate => Nicotinate D-ribonucleotide. Nicotinate D-ribonucleotide + Diphosphate + CO2 <=> Quinolinate + 5-Phospho-alpha-D-ribose 1-diphosphate (R03348, EC 2.4.2.19). Catalysed by nicotinate-nucleotide pyrophosphorylase (carboxylating): BNA6 (PICST_36541).
(8) Nicotinate D-ribonucleotide => Deamino-NAD+. ATP + Nicotinate D-ribonucleotide <=> Diphosphate + Deamino-NAD+ (R03005, EC 2.7.7.1, 2.7.7.18). Catalysed by nicotinamide mononucleotide adenylyltransferase: NMA1 (PICST_86133).
(9) Deamino-NAD+ => NAD+. ATP + Deamino-NAD+ + L-Glutamine + H2O <=> AMP + Diphosphate + NAD+ + L-Glutamate (R00257, EC 6.3.5.1). Catalysed by NAD+ synthase (glutamine-hydrolysing): QNS1 (PICST_40885).

Ubiquinone biosynthesis, eukaryotes, 4-hydroxybenzoate + polyprenyl-PP => ubiquinone (module M00128, complete in this genome)
(1) 4-Hydroxybenzoate + all-trans-Polyprenyl diphosphate => 4-Hydroxy-3-polyprenylbenzoate. all-trans-Polyprenyl diphosphate + 4-Hydroxybenzoate <=> 4-Hydroxy-3-polyprenylbenzoate + Diphosphate (R05000, EC 2.5.1.39). Catalysed by 4-hydroxybenzoate polyprenyltransferase: COQ2 (PICST_87025).
(2) 4-Hydroxy-3-polyprenylbenzoate => 3,4-Dihydroxy-5-polyprenylbenzoate. 4-Hydroxy-3-polyprenylbenzoate + 2 Reduced [2Fe-2S] ferredoxin + Oxygen + 2 H+ <=> 3,4-Dihydroxy-5-polyprenylbenzoate + 2 Oxidized [2Fe-2S] ferredoxin + H2O (R08770, EC 1.14.15.45). Catalysed by 4-hydroxy-3-polyprenylbenzoate 5-hydroxylase / 2-methoxy-6-polyprenylphenol 4-hydroxylase: COQ6 (PICST_32861).
(3) 3,4-Dihydroxy-5-polyprenylbenzoate => 3-Methoxy-4-hydroxy-5-polyprenylbenzoate. 3,4-Dihydroxy-5-polyprenylbenzoate + S-Adenosyl-L-methionine <=> 3-Methoxy-4-hydroxy-5-polyprenylbenzoate + S-Adenosyl-L-homocysteine (R08771, EC 2.1.1.114). Catalysed by polyprenyldihydroxybenzoate methyltransferase / 3-demethylubiquinol 3-O-methyltransferase: COQ3 (PICST_31991).
(4) 3-Methoxy-4-hydroxy-5-polyprenylbenzoate => 2-Polyprenyl-6-methoxyphenol. 3-Methoxy-4-hydroxy-5-polyprenylbenzoate <=> 2-Polyprenyl-6-methoxyphenol + CO2 (R08772, EC 4.1.1.130). Catalysed by 4-hydroxy-3-methoxy-5-polyprenylbenzoate decarboxylase: PICST_90569.
(5) 2-Polyprenyl-6-methoxyphenol => 2-Methoxy-6-all-trans-polyprenyl-1,4-benzoquinol. 2-Polyprenyl-6-methoxyphenol + 2 Reduced [2Fe-2S] ferredoxin + Oxygen + 2 H+ <=> 2-Methoxy-6-all-trans-polyprenyl-1,4-benzoquinol + 2 Oxidized [2Fe-2S] ferredoxin + H2O (R13426, EC 1.14.15.46). Catalysed by 4-hydroxy-3-polyprenylbenzoate 5-hydroxylase / 2-methoxy-6-polyprenylphenol 4-hydroxylase: COQ6.
(6) 2-Methoxy-6-all-trans-polyprenyl-1,4-benzoquinol => 5-Methoxy-2-methyl-3-(all-trans-polyprenyl)benzene-1,4-diol. S-Adenosyl-L-methionine + 2-Methoxy-6-all-trans-polyprenyl-1,4-benzoquinol <=> S-Adenosyl-L-homocysteine + 5-Methoxy-2-methyl-3-(all-trans-polyprenyl)benzene-1,4-diol (R09737, EC 2.1.1.201). Catalysed by 2-methoxy-6-polyprenyl-1,4-benzoquinol methylase: COQ5 (PICST_71892).
(7) 5-Methoxy-2-methyl-3-(all-trans-polyprenyl)benzene-1,4-diol => 2-Polyprenyl-3-methyl-6-methoxy-1,4-benzoquinone. Reaction R13456. No gene is listed for this step.
(8) 2-Polyprenyl-3-methyl-6-methoxy-1,4-benzoquinone => 2-Polyprenyl-3-methyl-5-hydroxy-6-methoxy-1,4-benzoquinone. 2-Polyprenyl-3-methyl-6-methoxy-1,4-benzoquinone + NADH + Oxygen <=> 2-Polyprenyl-3-methyl-5-hydroxy-6-methoxy-1,4-benzoquinone + NAD+ + H2O (R13408, EC 1.14.13.253). Catalysed by 3-demethoxyubiquinone 3-hydroxylase (NADH): CAT5 (PICST_73817).
(9) 2-Polyprenyl-3-methyl-5-hydroxy-6-methoxy-1,4-benzoquinone => Ubiquinone. 2-Polyprenyl-3-methyl-5-hydroxy-6-methoxy-1,4-benzoquinone + S-Adenosyl-L-methionine <=> Ubiquinone + S-Adenosyl-L-homocysteine (R08781, EC 2.1.1.64). Catalysed by polyprenyldihydroxybenzoate methyltransferase / 3-demethylubiquinol 3-O-methyltransferase: COQ3.

De novo pyrimidine biosynthesis, glutamine (+ PRPP) => UMP (module M00051, complete in this genome)
(1) L-Glutamine => Carbamoyl phosphate. 2 ATP + L-Glutamine + HCO3- + H2O <=> 2 ADP + Orthophosphate + L-Glutamate + Carbamoyl phosphate (R00575, EC 6.3.5.5). Catalysed by carbamoyl-phosphate synthase large subunit: CPA2 (PICST_50410); carbamoyl-phosphate synthase small subunit: CPA1 (PICST_28533); carbamoyl-phosphate synthase / aspartate carbamoyltransferase: URA2 (PICST_90563).
(2) Carbamoyl phosphate => N-Carbamoyl-L-aspartate. Carbamoyl phosphate + L-Aspartate <=> Orthophosphate + N-Carbamoyl-L-aspartate (R01397, EC 2.1.3.2). Catalysed by carbamoyl-phosphate synthase / aspartate carbamoyltransferase: URA2.
(3) N-Carbamoyl-L-aspartate => (S)-Dihydroorotate. (S)-Dihydroorotate + H2O <=> N-Carbamoyl-L-aspartate (R01993, EC 3.5.2.3). Catalysed by dihydroorotase: URA4 (PICST_32048).
(4) (S)-Dihydroorotate => Orotate. (S)-Dihydroorotate + Quinone <=> Orotate + Hydroquinone (R01868, EC 1.3.5.2). Catalysed by dihydroorotate dehydrogenase: URA1 (PICST_55711).
(5) Orotate + 5-Phospho-alpha-D-ribose 1-diphosphate => Orotidine 5'-phosphate. Orotidine 5'-phosphate + Diphosphate <=> Orotate + 5-Phospho-alpha-D-ribose 1-diphosphate (R01870, EC 2.4.2.10). Catalysed by orotate phosphoribosyltransferase: URA5 (PICST_90848).
(6) Orotidine 5'-phosphate => UMP. Orotidine 5'-phosphate <=> UMP + CO2 (R00965, EC 4.1.1.23). Catalysed by orotidine-5'-phosphate decarboxylase: URA3 (PICST_50417).

Thiamine biosynthesis, pyridoxal-5P => TMP/thiamine/TPP (module M00898, complete in this genome)
(1) Glycine + NAD+ => ADP-5-ethyl-4-methylthiazole-2-carboxylate. NAD+ + Glycine + [Protein]-L-cysteine <=> ADP-5-ethyl-4-methylthiazole-2-carboxylate + Nicotinamide + [Protein]-dehydroalanine + 3 H2O (R10685, EC 2.4.2.60). Catalysed by cysteine-dependent adenosine diphosphate thiazole synthase: PICST_50942.
(2) ADP-5-ethyl-4-methylthiazole-2-carboxylate => 2-(2-Carboxy-4-methylthiazol-5-yl)ethyl phosphate. Reaction R10711. No gene is listed for this step.
(3) New starting compound: Pyridoxal phosphate => 4-Amino-2-methyl-5-(phosphooxymethyl)pyrimidine. Pyridoxal phosphate + L-Histidine <=> 4-Amino-2-methyl-5-(phosphooxymethyl)pyrimidine (R10686). Catalysed by pyrimidine precursor biosynthesis enzyme: PICST_30906.
(4) 4-Amino-2-methyl-5-(phosphooxymethyl)pyrimidine => 4-Amino-5-hydroxymethyl-2-methylpyrimidine diphosphate. ATP + 4-Amino-2-methyl-5-(phosphooxymethyl)pyrimidine <=> ADP + 4-Amino-5-hydroxymethyl-2-methylpyrimidine diphosphate (R04509, EC 2.7.4.7). Catalysed by hydroxymethylpyrimidine/phosphomethylpyrimidine kinase / thiaminase: THI20 (PICST_70077).
(5) 4-Amino-5-hydroxymethyl-2-methylpyrimidine diphosphate + 2-(2-Carboxy-4-methylthiazol-5-yl)ethyl phosphate => Thiamin monophosphate. 4-Amino-5-hydroxymethyl-2-methylpyrimidine diphosphate + 2-(2-Carboxy-4-methylthiazol-5-yl)ethyl phosphate <=> Thiamin monophosphate + Diphosphate + CO2 (R10712, EC 2.5.1.3). Catalysed by thiamine-phosphate diphosphorylase / hydroxyethylthiazole kinase: PICST_77822.
(6) Thiamin monophosphate => Thiamine. Thiamin monophosphate + H2O <=> Thiamine + Orthophosphate (R02135, EC 3.1.3.1). Catalysed by alkaline phosphatase: PHO82 (PICST_43722), PHO8 (PICST_82654).
(7) Thiamine => Thiamin diphosphate. ATP + Thiamine <=> AMP + Thiamin diphosphate (R00619, EC 2.7.6.2). Catalysed by thiamine pyrophosphokinase: THI80 (PICST_59866).

Adenine ribonucleotide biosynthesis, IMP => ADP,ATP (module M00049, complete in this genome)
(1) IMP => N6-(1,2-Dicarboxyethyl)-AMP. GTP + IMP + L-Aspartate <=> GDP + Orthophosphate + N6-(1,2-Dicarboxyethyl)-AMP (R01135, EC 6.3.4.4). Catalysed by adenylosuccinate synthase: PICST_85387.
(2) N6-(1,2-Dicarboxyethyl)-AMP => AMP. N6-(1,2-Dicarboxyethyl)-AMP <=> Fumarate + AMP (R01083, EC 4.3.2.2). Catalysed by adenylosuccinate lyase: ADE13 (PICST_84718).
(3) AMP => ADP. ATP + AMP <=> 2 ADP (R00127, EC 2.7.4.3). Catalysed by adenylate kinase: ADK1 (PICST_65737); adenylate kinase: FAP7 (PICST_39137). Alternatively: Nucleoside triphosphate + AMP <=> NDP + ADP (R00333, EC 2.7.4.10). Catalysed by nucleoside-triphosphate--adenylate kinase: ADK2 (PICST_63834).
(4) ADP => ATP. ATP + NDP <=> ADP + Nucleoside triphosphate (R00331, EC 2.7.4.6). Catalysed by nucleoside-diphosphate kinase: YNK1 (PICST_67856).

Pyrimidine ribonucleotide biosynthesis, UMP => UDP/UTP,CDP/CTP (module M00052, complete in this genome)
(1) UMP <=> UDP. ATP + UMP <=> ADP + UDP (R00158, EC 2.7.4.14). Catalysed by UMP-CMP kinase: URA6 (PICST_90609).
(2) UDP <=> UTP. ATP + UDP <=> ADP + UTP (R00156, EC 2.7.4.6). Catalysed by nucleoside-diphosphate kinase: YNK1.
(3) UTP => CTP. ATP + UTP + Ammonia <=> ADP + Orthophosphate + CTP (R00571, EC 6.3.4.2). Catalysed by CTP synthase: URA7 (PICST_78143). Alternatively: ATP + UTP + L-Glutamine + H2O <=> ADP + Orthophosphate + CTP + L-Glutamate (R00573, EC 6.3.4.2). Catalysed by CTP synthase: URA7.
(4) CTP <=> CDP. ATP + CDP <=> ADP + CTP (R00570, EC 2.7.4.6). Catalysed by nucleoside-diphosphate kinase: YNK1.

Coenzyme A biosynthesis, pantothenate => CoA (module M00120, complete in this genome)
(1) Pantothenate => D-4'-Phosphopantothenate. ATP + Pantothenate <=> ADP + D-4'-Phosphopantothenate (R03018, EC 2.7.1.33). Catalysed by type II pantothenate kinase: PICST_57761.
(2) D-4'-Phosphopantothenate => (R)-4'-Phosphopantothenoyl-L-cysteine. ATP + D-4'-Phosphopantothenate + L-Cysteine <=> AMP + Diphosphate + (R)-4'-Phosphopantothenoyl-L-cysteine (R04230, EC 6.3.2.51). Catalysed by phosphopantothenate---cysteine ligase (ATP): PICST_54534.
(3) (R)-4'-Phosphopantothenoyl-L-cysteine => Pantetheine 4'-phosphate. (R)-4'-Phosphopantothenoyl-L-cysteine <=> Pantetheine 4'-phosphate + CO2 (R03269, EC 4.1.1.36). Catalysed by phosphopantothenoylcysteine decarboxylase: SIS2 (PICST_28220), PCD1.1 (PICST_62046).
(4) Pantetheine 4'-phosphate => Dephospho-CoA. ATP + Pantetheine 4'-phosphate <=> Diphosphate + Dephospho-CoA (R03035, EC 2.7.7.3). Catalysed by pantetheine-phosphate adenylyltransferase: PICST_46142.
(5) Dephospho-CoA => CoA. ATP + Dephospho-CoA <=> ADP + CoA (R00130, EC 2.7.1.24). Catalysed by dephospho-CoA kinase: COA5 (PICST_41000).

Pantothenate biosynthesis, 2-oxoisovalerate/spermine => pantothenate (module M00913, complete in this genome)
(1) 3-Methyl-2-oxobutanoic acid => 2-Dehydropantoate. 5,10-Methylenetetrahydrofolate + 3-Methyl-2-oxobutanoic acid + H2O <=> Tetrahydrofolate + 2-Dehydropantoate (R01226, EC 2.1.2.11). Catalysed by 3-methyl-2-oxobutanoate hydroxymethyltransferase: ECM31 (PICST_38073).
(2) 2-Dehydropantoate => (R)-Pantoate. (R)-Pantoate + NADP+ <=> 2-Dehydropantoate + NADPH + H+ (R02472, EC 1.1.1.169). Catalysed by 2-dehydropantoate 2-reductase: PAN5 (PICST_54699).
(3) New starting compound: Spermine => 3-Aminopropanal. Spermine + Oxygen + H2O <=> Spermidine + 3-Aminopropanal + Hydrogen peroxide (R09076, EC 1.5.3.17). Catalysed by polyamine oxidase: CPB2 (PICST_28515), PICST_57813.
(4) 3-Aminopropanal => beta-Alanine. 3-Aminopropanal + NAD+ + H2O <=> beta-Alanine + NADH + H+ (R00904, EC 1.2.1.3). Catalysed by aldehyde dehydrogenase (NAD+): ALD7 (PICST_28221), ALD5 (PICST_29563), ALD2 (PICST_63844).
(5) (R)-Pantoate + beta-Alanine => Pantothenate. ATP + (R)-Pantoate + beta-Alanine <=> AMP + Diphosphate + Pantothenate (R02473, EC 6.3.2.1). Catalysed by pantoate--beta-alanine ligase: PAN4 (PICST_57860).

C1-unit interconversion, eukaryotes (module M00141, complete in this genome)
(1) Tetrahydrofolate => 5,10-Methylenetetrahydrofolate. 5,10-Methylenetetrahydrofolate + Glycine + H2O <=> Tetrahydrofolate + L-Serine (R00945, EC 2.1.2.1). Catalysed by glycine hydroxymethyltransferase: SHM2 (PICST_67292), SHM1 (PICST_78806).
(2) 5,10-Methylenetetrahydrofolate <=> 5,10-Methenyltetrahydrofolate. 5,10-Methylenetetrahydrofolate + NADP+ <=> 5,10-Methenyltetrahydrofolate + NADPH (R01220, EC 1.5.1.5). Catalysed by methylenetetrahydrofolate dehydrogenase (NADP+) / methenyltetrahydrofolate cyclohydrolase / formyltetrahydrofolate synthetase: MIS1 (PICST_80013), ADE3 (PICST_88119).
(3) 5,10-Methenyltetrahydrofolate <=> 10-Formyltetrahydrofolate. 5,10-Methenyltetrahydrofolate + H2O <=> 10-Formyltetrahydrofolate + H+ (R01655, EC 3.5.4.9). Catalysed by methylenetetrahydrofolate dehydrogenase (NADP+) / methenyltetrahydrofolate cyclohydrolase / formyltetrahydrofolate synthetase: MIS1, ADE3.
(4) 10-Formyltetrahydrofolate => Tetrahydrofolate. Tetrahydrofolate + Formate + ATP <=> ADP + Orthophosphate + 10-Formyltetrahydrofolate (R00943, EC 6.3.4.3). Catalysed by methylenetetrahydrofolate dehydrogenase (NADP+) / methenyltetrahydrofolate cyclohydrolase / formyltetrahydrofolate synthetase: MIS1, ADE3.

Lipoic acid biosynthesis, eukaryotes, octanoyl-ACP => dihydrolipoyl-H (module M00882, complete in this genome)
(1) Octanoyl-[acp] => [Glycine cleavage system H]-N6-octanoyl-L-lysine. Octanoyl-[acp] + Glycine cleavage system H <=> [Glycine cleavage system H]-N6-octanoyl-L-lysine + Acyl-carrier protein (R12428, EC 2.3.1.181). Catalysed by lipoyl(octanoyl) transferase 2: LAB2 (PICST_62311).
(2) [Glycine cleavage system H]-N6-octanoyl-L-lysine => Dihydrolipoylprotein. [Glycine cleavage system H]-N6-octanoyl-L-lysine + [Fe-S] cluster scaffold protein carrying a [4Fe-4S]2+ cluster + 2 S-Adenosyl-L-methionine + 2 Reduced [2Fe-2S] ferredoxin + 8 H+ <=> Dihydrolipoylprotein + [Fe-S] cluster scaffold protein + 2 Hydrogen sulfide + 4 Fe2+ + 2 L-Methionine + 2 5'-Deoxyadenosine + 2 Oxidized [2Fe-2S] ferredoxin (R12424, EC 2.8.1.8). Catalysed by lipoyl synthase: LIP12 (PICST_86231).

Lipoic acid biosynthesis, octanoyl-CoA => dihydrolipoyl-E2 (module M00884, complete in this genome)
(1) Octanoyl-CoA => [Lipoyl-carrier protein E2]-N6-octanoyl-L-lysine. Octanoyl-CoA + Lipoyl-carrier protein E2 <=> [Lipoyl-carrier protein E2]-N6-octanoyl-L-lysine + CoA (R12431, EC 2.3.1.-). Catalysed by octanoyl-CoA:protein transferase: PICST_58727.
(2) [Lipoyl-carrier protein E2]-N6-octanoyl-L-lysine => Enzyme N6-(dihydrolipoyl)lysine. [Lipoyl-carrier protein E2]-N6-octanoyl-L-lysine + [Fe-S] cluster scaffold protein carrying a [4Fe-4S]2+ cluster + 2 S-Adenosyl-L-methionine + 2 Reduced [2Fe-2S] ferredoxin + 8 H+ <=> Enzyme N6-(dihydrolipoyl)lysine + [Fe-S] cluster scaffold protein + 2 Hydrogen sulfide + 4 Fe2+ + 2 L-Methionine + 2 5'-Deoxyadenosine + 2 Oxidized [2Fe-2S] ferredoxin (R12423, EC 2.8.1.8). Catalysed by lipoyl synthase: LIP12.

Tetrahydrofolate biosynthesis, GTP => THF (module M00126, partly present)
(1) GTP => Formamidopyrimidine nucleoside triphosphate. GTP + H2O <=> Formamidopyrimidine nucleoside triphosphate (R00428, EC 3.5.4.16). Catalysed by GTP cyclohydrolase IA: GHC1 (PICST_34960).
(2) Formamidopyrimidine nucleoside triphosphate => 2,5-Diaminopyrimidine nucleoside triphosphate. Formamidopyrimidine nucleoside triphosphate + H2O <=> 2,5-Diaminopyrimidine nucleoside triphosphate + Formate (R05046, EC 3.5.4.16). Catalysed by GTP cyclohydrolase IA: GHC1.
(3) 2,5-Diaminopyrimidine nucleoside triphosphate <=> 2,5-Diamino-6-(5'-triphosphoryl-3',4'-trihydroxy-2'-oxopentyl)-amino-4-oxopyrimidine (R05048, EC 3.5.4.16). Catalysed by GTP cyclohydrolase IA: GHC1.
(4) 2,5-Diamino-6-(5'-triphosphoryl-3',4'-trihydroxy-2'-oxopentyl)-amino-4-oxopyrimidine => 7,8-Dihydroneopterin 3'-triphosphate. 7,8-Dihydroneopterin 3'-triphosphate + H2O <=> 2,5-Diamino-6-(5'-triphosphoryl-3',4'-trihydroxy-2'-oxopentyl)-amino-4-oxopyrimidine (R04639, EC 3.5.4.16). Catalysed by GTP cyclohydrolase IA: GHC1.
(5) 7,8-Dihydroneopterin 3'-triphosphate => Dihydroneopterin phosphate. Reaction R04638. No gene is listed for this step.
(6) Dihydroneopterin phosphate => 7,8-Dihydroneopterin. Reaction R04621. No gene is listed for this step.
* Alternative to steps 5-6: 7,8-Dihydroneopterin 3'-triphosphate => 7,8-Dihydroneopterin. 7,8-Dihydroneopterin 3'-triphosphate + 3 H2O <=> 7,8-Dihydroneopterin + 3 Orthophosphate (R04620, EC 3.1.3.1). Catalysed by alkaline phosphatase: PHO82, PHO8.
(7) 7,8-Dihydroneopterin => 6-(Hydroxymethyl)-7,8-dihydropterin. 7,8-Dihydroneopterin <=> Glycolaldehyde + 6-(Hydroxymethyl)-7,8-dihydropterin (R03504, EC 4.1.2.25). Catalysed by dihydroneopterin aldolase / 2-amino-4-hydroxy-6-hydroxymethyldihydropteridine diphosphokinase / dihydropteroate synthase: PICST_66087.
(8) 6-(Hydroxymethyl)-7,8-dihydropterin => 6-Hydroxymethyl-7,8-dihydropterin diphosphate. ATP + 6-(Hydroxymethyl)-7,8-dihydropterin <=> AMP + 6-Hydroxymethyl-7,8-dihydropterin diphosphate (R03503, EC 2.7.6.3). Catalysed by dihydroneopterin aldolase / 2-amino-4-hydroxy-6-hydroxymethyldihydropteridine diphosphokinase / dihydropteroate synthase: PICST_66087.
(9) From the product of step 7: 6-(Hydroxymethyl)-7,8-dihydropterin => Dihydropteroate. 6-(Hydroxymethyl)-7,8-dihydropterin + 4-Aminobenzoate <=> Dihydropteroate + H2O (R03066, EC 2.5.1.15). Catalysed by dihydroneopterin aldolase / 2-amino-4-hydroxy-6-hydroxymethyldihydropteridine diphosphokinase / dihydropteroate synthase: PICST_66087.
(10) From the product of step 8: 6-Hydroxymethyl-7,8-dihydropterin diphosphate => Dihydropteroate. 6-Hydroxymethyl-7,8-dihydropterin diphosphate + 4-Aminobenzoate <=> Diphosphate + Dihydropteroate (R03067, EC 2.5.1.15). Catalysed by dihydroneopterin aldolase / 2-amino-4-hydroxy-6-hydroxymethyldihydropteridine diphosphokinase / dihydropteroate synthase: PICST_66087.
(11) Dihydropteroate => Dihydrofolate. ATP + Dihydropteroate + L-Glutamate <=> ADP + Orthophosphate + Dihydrofolate (R02237, EC 6.3.2.12, 6.3.2.17). Catalysed by folylpolyglutamate synthase: PICST_71737; dihydrofolate synthase: FOL3 (PICST_47181).
(12) Dihydrofolate <=> Tetrahydrofolate. Tetrahydrofolate + NAD+ <=> Dihydrofolate + NADH + H+ (R00936, EC 1.5.1.3). Catalysed by dihydrofolate reductase: DFR1 (PICST_82622). Alternatively: Tetrahydrofolate + NADP+ <=> Dihydrofolate + NADPH + H+ (R00939, EC 1.5.1.3). Catalysed by dihydrofolate reductase: DFR1.

Siroheme biosynthesis, glutamyl-tRNA => siroheme (module M00846, partly present)
(1) L-Glutamyl-tRNA(Glu) => (S)-4-Amino-5-oxopentanoate. Reaction R04109. No gene is listed for this step.
(2) (S)-4-Amino-5-oxopentanoate => 5-Aminolevulinate. Reaction R02272. No gene is listed for this step.
(3) 5-Aminolevulinate => Porphobilinogen. Reaction R00036 (PICST_54024), as in step 2 of module M00868.
(4) Porphobilinogen => Hydroxymethylbilane. Reaction R00084 (PICST_47071), as in step 3 of module M00868.
(5) Hydroxymethylbilane => Uroporphyrinogen III. Reaction R03165 (HEM4), as in step 4 of module M00868.
(6) Uroporphyrinogen III => Precorrin 2. 2 S-Adenosyl-L-methionine + Uroporphyrinogen III <=> 2 S-Adenosyl-L-homocysteine + Precorrin 2 (R03194, EC 2.1.1.107). Catalysed by uroporphyrin-III C-methyltransferase: MET1 (PICST_31820).
(7) Precorrin 2 => Sirohydrochlorin. Precorrin 2 + NAD+ <=> Sirohydrochlorin + NADH + H+ (R03947, EC 1.3.1.76). Catalysed by precorrin-2 dehydrogenase / sirohydrochlorin ferrochelatase: MET8 (PICST_63116).
(8) Sirohydrochlorin => Siroheme. Siroheme + 2 H+ <=> Fe2+ + Sirohydrochlorin (R02864, EC 4.99.1.4). Catalysed by precorrin-2 dehydrogenase / sirohydrochlorin ferrochelatase: MET8.

Heme biosynthesis, bacteria, glutamyl-tRNA => coproporphyrin III => heme (module M00926, partly present)
(1) L-Glutamyl-tRNA(Glu) => (S)-4-Amino-5-oxopentanoate. Reaction R04109. No gene is listed for this step.
(2) (S)-4-Amino-5-oxopentanoate => 5-Aminolevulinate. Reaction R02272. No gene is listed for this step.
(3) 5-Aminolevulinate => Porphobilinogen. Reaction R00036 (PICST_54024), as in step 2 of module M00868.
(4) Porphobilinogen => Hydroxymethylbilane. Reaction R00084 (PICST_47071), as in step 3 of module M00868.
(5) Hydroxymethylbilane => Uroporphyrinogen III. Reaction R03165 (HEM4), as in step 4 of module M00868.
(6) Uroporphyrinogen III => Coproporphyrinogen III. Reaction R03197 (HEM12), as in step 5 of module M00868.
(7) Coproporphyrinogen III => Coproporphyrin III. Coproporphyrinogen III + 3 Oxygen <=> Coproporphyrin III + 3 Hydrogen peroxide (R04178, EC 1.3.3.15). Catalysed by protoporphyrinogen/coproporphyrinogen III oxidase: HEM14.
(8) Coproporphyrin III => Fe-coproporphyrin III. Fe-coproporphyrin III + 2 H+ <=> Coproporphyrin III + Fe2+ (R11329, EC 4.99.1.9). Catalysed by protoporphyrin/coproporphyrin ferrochelatase: HEM15.
(9) Fe-coproporphyrin III => Heme. Reaction R11522. No gene is listed for this step.

Glutathione biosynthesis, glutamate => glutathione (module M00118, partly present)
(1) L-Glutamate => gamma-L-Glutamyl-L-cysteine. ATP + L-Glutamate + L-Cysteine <=> ADP + Orthophosphate + gamma-L-Glutamyl-L-cysteine (R00894, EC 6.3.2.2). Catalysed by glutamate---cysteine ligase catalytic subunit: GSH1 (PICST_62151).
(2) gamma-L-Glutamyl-L-cysteine => Glutathione. ATP + gamma-L-Glutamyl-L-cysteine + Glycine <=> ADP + Orthophosphate + Glutathione (R00497, EC 6.3.2.3). Catalysed by glutathione synthase: GSH2 (PICST_43206).

Further reactions
* L-Glutamate => L-Glutamyl-tRNA(Glu). tRNA(Glu) + L-Glutamate + ATP <=> L-Glutamyl-tRNA(Glu) + Diphosphate + AMP (R05578, EC 6.1.1.17). Catalysed by glutamyl-tRNA synthetase: MSE1 (PICST_57984), SYE1 (PICST_89978).
* Malonyl-[acp] methyl ester => 3-Ketoglutaryl-[acp] methyl ester. Malonyl-[acp] methyl ester + Malonyl-[acyl-carrier protein] <=> 3-Ketoglutaryl-[acp] methyl ester + CO2 + Acyl-carrier protein (R10115, EC 2.3.1.179). Catalysed by 3-oxoacyl-[acyl-carrier-protein] synthase II: CEM1 (PICST_64208).
* 3-Ketoglutaryl-[acp] methyl ester => 3-Hydroxyglutaryl-[acp] methyl ester. 3-Ketoglutaryl-[acp] methyl ester + NADPH + H+ <=> 3-Hydroxyglutaryl-[acp] methyl ester + NADP+ (R10116, EC 1.1.1.100). Catalysed by 3-oxoacyl-[acyl-carrier protein] reductase: OAR1 (PICST_49034).
* Glutaryl-[acp] methyl ester => 3-Ketopimeloyl-[acp] methyl ester. Glutaryl-[acp] methyl ester + Malonyl-[acyl-carrier protein] <=> 3-Ketopimeloyl-[acp] methyl ester + CO2 + Acyl-carrier protein (R10119, EC 2.3.1.179). Catalysed by 3-oxoacyl-[acyl-carrier-protein] synthase II: CEM1.
* 3-Ketopimeloyl-[acp] methyl ester => 3-Hydroxypimeloyl-[acp] methyl ester. 3-Ketopimeloyl-[acp] methyl ester + NADPH + H+ <=> 3-Hydroxypimeloyl-[acp] methyl ester + NADP+ (R10120, EC 1.1.1.100). Catalysed by 3-oxoacyl-[acyl-carrier protein] reductase: OAR1.
* 5-Methoxy-2-methyl-3-(all-trans-polyprenyl)benzene-1,4-diol => 3-Demethylubiquinol. 5-Methoxy-2-methyl-3-(all-trans-polyprenyl)benzene-1,4-diol + Reduced acceptor + Oxygen <=> 3-Demethylubiquinol + Acceptor + H2O (R12067, EC 1.14.99.60). Catalysed by 3-demethoxyubiquinol 3-hydroxylase: CAT5.
* D-Fructose 6-phosphate => D-Mannose 6-phosphate. D-Mannose 6-phosphate <=> D-Fructose 6-phosphate (R00772, EC 5.3.1.8). Catalysed by mannose-6-phosphate isomerase: PMI1 (PICST_72090).
* D-Mannose 6-phosphate <=> D-Mannose 1-phosphate (R01818, EC 5.4.2.8). Catalysed by phosphomannomutase: PMM1 (PICST_77262).
* D-Mannose 1-phosphate => GDP-mannose. GTP + D-Mannose 1-phosphate <=> Diphosphate + GDP-mannose (R00885, EC 2.7.7.13). Catalysed by mannose-1-phosphate guanylyltransferase: MPG2 (PICST_53940), MPG1 (PICST_74665).
* D-Glucose 1-phosphate => UDP-glucose. UTP + D-Glucose 1-phosphate <=> Diphosphate + UDP-glucose (R00289, EC 2.7.7.9). Catalysed by UTP--glucose-1-phosphate uridylyltransferase: UGP1 (PICST_40866).
* D-Glucuronate => L-Gulonate. L-Gulonate + NADP+ <=> D-Glucuronate + NADPH + H+ (R01481, EC 1.1.1.2). Catalysed by alcohol dehydrogenase (NADP+): ADH4 (PICST_29079), ADH5 (PICST_31312), ADH6 (PICST_34588), ADH7 (PICST_45137), ADH3 (PICST_88760).
* 2-Oxo-3-hydroxy-4-phosphobutanoate <=> O-Phospho-4-hydroxy-L-threonine. O-Phospho-4-hydroxy-L-threonine + 2-Oxoglutarate <=> 2-Oxo-3-hydroxy-4-phosphobutanoate + L-Glutamate (R05085, EC 2.6.1.52). Catalysed by phosphoserine aminotransferase: SER1 (PICST_36392).
* Pyridoxine phosphate => Pyridoxal phosphate. Pyridoxine phosphate + Oxygen <=> Hydrogen peroxide + Pyridoxal phosphate (R00278, EC 1.4.3.5). Catalysed by pyridoxamine 5'-phosphate oxidase: PICST_43552, PDX3 (PICST_50793).
* Dethiobiotin => Biotin. Dethiobiotin + Sulfur donor + 2 S-Adenosyl-L-methionine + 2 e- + 2 H+ <=> Biotin + 2 L-Methionine + 2 5'-Deoxyadenosine (R01078, EC 2.8.1.6). Catalysed by biotin synthase: BIO2 (PICST_30955).
* L-Valine <=> 3-Methyl-2-oxobutanoic acid. L-Valine + 2-Oxoglutarate <=> 3-Methyl-2-oxobutanoic acid + L-Glutamate (R01214, EC 2.6.1.42). Catalysed by branched-chain amino acid aminotransferase: PICST_34985, BAT2 (PICST_84005).
* D-Ribose 5-phosphate + D-Glyceraldehyde 3-phosphate + L-Glutamine => Pyridoxal phosphate. D-Ribose 5-phosphate + D-Glyceraldehyde 3-phosphate + L-Glutamine <=> Pyridoxal phosphate + L-Glutamate + 3 H2O + Orthophosphate (R10089, EC 4.3.3.6). Catalysed by pyridoxal 5'-phosphate synthase pdxS subunit: PICST_57750; pyridoxal 5'-phosphate synthase pdxT subunit: PICST_57121.
* Chorismate => 4-Amino-4-deoxychorismate. Chorismate + L-Glutamine <=> 4-Amino-4-deoxychorismate + L-Glutamate (R01716, EC 2.6.1.85). Catalysed by para-aminobenzoate synthetase: ABZ1 (PICST_74393).
* 4-Amino-4-deoxychorismate => 4-Aminobenzoate. 4-Amino-4-deoxychorismate <=> 4-Aminobenzoate + Pyruvate (R05553, EC 4.1.3.38). Catalysed by 4-amino-4-deoxychorismate lyase: ABZ2 (PICST_42028).
* Phylloquinone => Phylloquinol. Phylloquinone + NADH + H+ <=> Phylloquinol + NAD+ (R03816, EC 1.6.5.2). Catalysed by NAD(P)H dehydrogenase (quinone): PICST_31495, PICST_44845, PICST_79909, PICST_85539.
* Heme => Heme O. Heme + H2O + trans,trans-Farnesyl diphosphate <=> Heme O + Diphosphate (R07411, EC 2.5.1.141). Catalysed by heme o synthase: COX10 (PICST_47531).
* Heme O => Heme A. Heme O + H2O + 2 Acceptor <=> Heme A + 2 Reduced acceptor (R07412, EC 1.17.99.9). Catalysed by heme a synthase: COX15 (PICST_84097).
* GTP => 7,8-Dihydroneopterin 3'-triphosphate. GTP + H2O <=> 7,8-Dihydroneopterin 3'-triphosphate + Formate (R00424, EC 3.5.4.16). Catalysed by GTP cyclohydrolase IA: GHC1.
* 4-Methyl-5-(2-phosphooxyethyl)thiazole + 4-Amino-5-hydroxymethyl-2-methylpyrimidine diphosphate => Thiamin monophosphate. 4-Amino-5-hydroxymethyl-2-methylpyrimidine diphosphate + 4-Methyl-5-(2-phosphooxyethyl)thiazole <=> Diphosphate + Thiamin monophosphate (R03223, EC 2.5.1.3). Catalysed by thiamine-phosphate diphosphorylase / hydroxyethylthiazole kinase: PICST_77822.
* Menaquinone => Menaquinol. Menaquinone + H+ + NADH <=> Menaquinol + NAD+ (R02964, EC 1.6.5.2). Catalysed by NAD(P)H dehydrogenase (quinone): PICST_31495, PICST_44845, PICST_79909, PICST_85539.
* NAD+ => NADP+. ATP + NAD+ <=> ADP + NADP+ (R00104, EC 2.7.1.23). Catalysed by NAD+ kinase: UTR1 (PICST_87580).
* Dihydrofolate <=> Folate. Dihydrofolate + NAD+ <=> Folate + NADH + H+ (R02235, EC 1.5.1.3). Catalysed by dihydrofolate reductase: DFR1.
* Folate => Tetrahydrofolate. Tetrahydrofolate + 2 NAD+ <=> Folate + 2 NADH + 2 H+ (R00937, EC 1.5.1.3). Catalysed by dihydrofolate reductase: DFR1.
* Tetrahydrofolate <=> THF-L-glutamate. ATP + Tetrahydrofolate + L-Glutamate <=> ADP + Orthophosphate + THF-L-glutamate (R00942, EC 6.3.2.17). Catalysed by folylpolyglutamate synthase: PICST_71737.
* Folate => Tetrahydrofolate. Tetrahydrofolate + 2 NADP+ <=> Folate + 2 NADPH + 2 H+ (R00940, EC 1.5.1.3). Catalysed by dihydrofolate reductase: DFR1.
* Dihydrofolate <=> Folate. Dihydrofolate + NADP+ <=> Folate + NADPH + H+ (R02236, EC 1.5.1.3). Catalysed by dihydrofolate reductase: DFR1.
* Thiamine => 5-(2-Hydroxyethyl)-4-methylthiazole + 4-Amino-5-hydroxymethyl-2-methylpyrimidine. Thiamine + H2O <=> 4-Amino-5-hydroxymethyl-2-methylpyrimidine + 5-(2-Hydroxyethyl)-4-methylthiazole + H+ (R02133, EC 3.5.99.2). Catalysed by hydroxymethylpyrimidine/phosphomethylpyrimidine kinase / thiaminase: THI20.
* 4-Amino-5-hydroxymethyl-2-methylpyrimidine => 4-Amino-2-methyl-5-(phosphooxymethyl)pyrimidine. ATP + 4-Amino-5-hydroxymethyl-2-methylpyrimidine <=> ADP + 4-Amino-2-methyl-5-(phosphooxymethyl)pyrimidine (R03471, EC 2.7.1.49). Catalysed by hydroxymethylpyrimidine/phosphomethylpyrimidine kinase / thiaminase: THI20.
* 5-(2-Hydroxyethyl)-4-methylthiazole => 4-Methyl-5-(2-phosphooxyethyl)thiazole. ATP + 5-(2-Hydroxyethyl)-4-methylthiazole <=> ADP + 4-Methyl-5-(2-phosphooxyethyl)thiazole (R04448, EC 2.7.1.50). Catalysed by thiamine-phosphate diphosphorylase / hydroxyethylthiazole kinase: PICST_77822.
* Enzyme N6-(dihydrolipoyl)lysine <=> Enzyme N6-(lipoyl)lysine. Enzyme N6-(dihydrolipoyl)lysine + NAD+ <=> Enzyme N6-(lipoyl)lysine + NADH + H+ (R07618, EC 1.8.1.4). Catalysed by dihydrolipoyl dehydrogenase: LPD1 (PICST_36951).
* Pyridoxal <=> Pyridoxal phosphate. ATP + Pyridoxal <=> ADP + Pyridoxal phosphate (R00174, EC 2.7.1.35). Catalysed by pyridoxine kinase: BUD17 (PICST_31981), BUD16 (PICST_34206).
* L-Methionine => S-Adenosyl-L-methionine. Orthophosphate + Diphosphate + S-Adenosyl-L-methionine <=> ATP + L-Methionine + H2O (R00177, EC 2.5.1.6). Catalysed by S-adenosylmethionine synthetase: SAM2 (PICST_65158).
* Nicotinate => Nicotinate D-ribonucleotide. Nicotinate D-ribonucleotide + Diphosphate + ADP + Orthophosphate <=> Nicotinate + 5-Phospho-alpha-D-ribose 1-diphosphate + ATP + H2O + H+ (R01724, EC 6.3.4.21). Catalysed by nicotinate phosphoribosyltransferase: NPT1 (PICST_87669).
* Pyridoxine <=> Pyridoxine phosphate. ATP + Pyridoxine <=> ADP + Pyridoxine phosphate (R01909, EC 2.7.1.35). Catalysed by pyridoxine kinase: BUD17, BUD16.
* 3-(4-Hydroxyphenyl)pyruvate => Homogentisate. 3-(4-Hydroxyphenyl)pyruvate + Oxygen <=> Homogentisate + CO2 (R02521, EC 1.13.11.27). Catalysed by 4-hydroxyphenylpyruvate dioxygenase: HPD1 (PICST_46345).
* L-Cysteine => [Enzyme]-S-sulfanylcysteine. [Enzyme]-cysteine + L-Cysteine <=> [Enzyme]-S-sulfanylcysteine + L-Alanine (R07460, EC 2.8.1.7). Catalysed by cysteine desulfurase: PICST_85588.
* 7,8-Dihydrobiopterin => Tetrahydrobiopterin. Tetrahydrobiopterin + NADP+ <=> 7,8-Dihydrobiopterin + NADPH + H+ (R11765, EC 1.5.1.3). Catalysed by dihydrofolate reductase: DFR1.
* THF-polyglutamate <=> THF-polyglutamate. ATP + THF-polyglutamate(n) + L-Glutamate <=> ADP + Orthophosphate + THF-polyglutamate(n+1) (R04241, EC 6.3.2.17). Catalysed by folylpolyglutamate synthase: PICST_71737.

Modules complete in this genome
* Ubiquinone biosynthesis, eukaryotes, 4-hydroxybenzoate + polyprenyl-PP => ubiquinone (M00128)
* Adenine ribonucleotide biosynthesis, IMP => ADP,ATP (M00049)
* De novo pyrimidine biosynthesis, glutamine (+ PRPP) => UMP (M00051)
* Pyrimidine ribonucleotide biosynthesis, UMP => UDP/UTP,CDP/CTP (M00052)
* C1-unit interconversion, eukaryotes (M00141)
* Coenzyme A biosynthesis, pantothenate => CoA (M00120)
* Heme biosynthesis, animals and fungi, glycine => heme (M00868)
* Lipoic acid biosynthesis, eukaryotes, octanoyl-ACP => dihydrolipoyl-H (M00882)
* Lipoic acid biosynthesis, octanoyl-CoA => dihydrolipoyl-E2 (M00884)
* Riboflavin biosynthesis, fungi, GTP => riboflavin/FMN/FAD (M00911)
* Pantothenate biosynthesis, 2-oxoisovalerate/spermine => pantothenate (M00913)
* NAD biosynthesis, tryptophan => quinolinate => NAD (M00912)
* Pyridoxal phosphate biosynthesis, R5P + glyceraldehyde-3P + glutamine => pyridoxal-P (M00916)
* Thiamine biosynthesis, pyridoxal-5P => TMP/thiamine/TPP (M00898)
